One subsystem of SRR9274652.asm1 (Gibbons-Lab/2021_microbiome_course_data), a genome-scale metabolic model of an organism or community that the file does not name: 3 reactions and 4 genes.
The model file names no subsystems; reactions are grouped by the subsystem or pathway that their identifiers have in BiGG, VMH, KEGG or MetaCyc, so a group may be only a fragment of its pathway.

reaction | equation | compartment | EC | gene rule | PMID
1,3-propanediol dehydrogenase | 3-Hydroxypropanal + H+ + NADH <=> 1,3-Propanediol + NAD+ | cytosol | 1.1.1.202 | k141_32_292 | -
Fumarate reductase / succinate dehydrogenase (irreversible) (periplasmic, membrane potential dissipating) | 2 H+ [periplasm] + Menaquinone 8 [cytosol] + Succinate [cytosol] => Fumarate [cytosol] + 2 H+ [cytosol] + Menaquinol 8 [cytosol] | several | - | k141_32_73 and k141_32_74 | -
Pyruvate,phosphate dikinase. | ATP + Phosphate + Pyruvate => AMP + H+ + Phosphoenolpyruvate + Diphosphate | cytosol | 2.7.9.1 | k141_32_525 | -

Genes: k141_32_292, k141_32_73, k141_32_74, k141_32_525

Subsystem: Central Metabolism